Nucleotide metabolism - Amycolatopsis sp. EV170708-02-1
KEGG pathway amye01232
Organism: Amycolatopsis sp. EV170708-02-1 (Prokaryotes > Bacteria > Actinomycetota > Amycolatopsis)
Derived from the reference map by orthology, which does not show that the pathway is active here.
Class: Pathway map

## Deoxyribonucleotide biosynthesis, ADP/GDP/CDP/UDP => dATP/dGTP/dCTP/dUTP (module M00053, complete in this genome)
(1) ADP => dADP. dADP + Thioredoxin disulfide + H2O <=> Thioredoxin + ADP (R02017, EC 1.17.4.1). Catalysed by ribonucleoside-diphosphate reductase alpha chain: MJQ72_02455, MJQ72_05070; ribonucleoside-diphosphate reductase beta chain: MJQ72_13195.
(2) dADP <=> dATP. ATP + dADP <=> ADP + dATP (R01137, EC 2.7.4.6). Catalysed by nucleoside-diphosphate kinase: ndk (MJQ72_31105).
(3) New starting compound: GDP => dGDP. dGDP + Thioredoxin disulfide + H2O <=> GDP + Thioredoxin (R02019, EC 1.17.4.1). Catalysed by ribonucleoside-diphosphate reductase alpha chain: MJQ72_02455, MJQ72_05070; ribonucleoside-diphosphate reductase beta chain: MJQ72_13195.
(4) dGDP <=> dGTP. ATP + dGDP <=> ADP + dGTP (R01857, EC 2.7.4.6). Catalysed by nucleoside-diphosphate kinase: ndk.
(5) New starting compound: CDP => dCDP. dCDP + Thioredoxin disulfide + H2O <=> Thioredoxin + CDP (R02024, EC 1.17.4.1). Catalysed by ribonucleoside-diphosphate reductase alpha chain: MJQ72_02455, MJQ72_05070; ribonucleoside-diphosphate reductase beta chain: MJQ72_13195.
(6) dCDP <=> dCTP. ATP + dCDP <=> ADP + dCTP (R02326, EC 2.7.4.6). Catalysed by nucleoside-diphosphate kinase: ndk.
(7) New starting compound: UDP <=> dUDP. dUDP + Thioredoxin disulfide + H2O <=> Thioredoxin + UDP (R02018, EC 1.17.4.1). Catalysed by ribonucleoside-diphosphate reductase alpha chain: MJQ72_02455, MJQ72_05070; ribonucleoside-diphosphate reductase beta chain: MJQ72_13195.
(8) dUDP <=> dUTP. ATP + dUDP <=> ADP + dUTP (R02331, EC 2.7.4.6). Catalysed by nucleoside-diphosphate kinase: ndk.

## Pyrimidine deoxyribonucleotide biosynthesis, UDP => dTTP (module M00938, complete in this genome)
(1) UDP <=> dUDP. Reaction R02018 (MJQ72_02455, MJQ72_05070, MJQ72_13195), as in step 7 of module M00053.
(2) dUDP <=> dUTP. Reaction R02331 (ndk), as in step 8 of module M00053.
(3) dUTP => dUMP. dUTP + H2O <=> dUMP + Diphosphate (R02100, EC 3.6.1.23). Catalysed by dUTP diphosphatase: dut (MJQ72_03840).
(4) dUMP => dTMP. 5,10-Methylenetetrahydrofolate + dUMP + NADPH + H+ <=> Tetrahydrofolate + dTMP + NADP+ (R06613, EC 2.1.1.148). Catalysed by thymidylate synthase (FAD): thyX (MJQ72_05690).
(5) dTMP => dTDP. ATP + dTMP <=> ADP + dTDP (R02094, EC 2.7.4.9). Catalysed by dTMP kinase: MJQ72_11770, MJQ72_15570.
(6) dTDP <=> dTTP. ATP + dTDP <=> ADP + dTTP (R02093, EC 2.7.4.6). Catalysed by nucleoside-diphosphate kinase: ndk.

## Pyrimidine ribonucleotide biosynthesis, UMP => UDP/UTP,CDP/CTP (module M00052, complete in this genome)
(1) UMP <=> UDP. ATP + UMP <=> ADP + UDP (R00158, EC 2.7.4.22). Catalysed by uridylate kinase: pyrH (MJQ72_28835).
(2) UDP <=> UTP. ATP + UDP <=> ADP + UTP (R00156, EC 2.7.4.6). Catalysed by nucleoside-diphosphate kinase: ndk.
(3) UTP => CTP. ATP + UTP + Ammonia <=> ADP + Orthophosphate + CTP (R00571, EC 6.3.4.2). Catalysed by CTP synthase: MJQ72_23580. Alternatively: ATP + UTP + L-Glutamine + H2O <=> ADP + Orthophosphate + CTP + L-Glutamate (R00573, EC 6.3.4.2). Catalysed by CTP synthase: MJQ72_23580.
(4) CTP <=> CDP. ATP + CDP <=> ADP + CTP (R00570, EC 2.7.4.6). Catalysed by nucleoside-diphosphate kinase: ndk.

## Adenine ribonucleotide biosynthesis, IMP => ADP,ATP (module M00049, complete in this genome)
(1) IMP => N6-(1,2-Dicarboxyethyl)-AMP. GTP + IMP + L-Aspartate <=> GDP + Orthophosphate + N6-(1,2-Dicarboxyethyl)-AMP (R01135, EC 6.3.4.4). Catalysed by adenylosuccinate synthase: MJQ72_09720, MJQ72_43315.
(2) N6-(1,2-Dicarboxyethyl)-AMP => AMP. N6-(1,2-Dicarboxyethyl)-AMP <=> Fumarate + AMP (R01083, EC 4.3.2.2). Catalysed by adenylosuccinate lyase: purB (MJQ72_43430).
(3) AMP <=> ADP. ATP + AMP <=> 2 ADP (R00127, EC 2.7.4.3). Catalysed by adenylate kinase: MJQ72_38080.
(4) ADP <=> ATP. ATP + NDP <=> ADP + Nucleoside triphosphate (R00331, EC 2.7.4.6). Catalysed by nucleoside-diphosphate kinase: ndk.

## Adenine ribonucleotide degradation, AMP => Urate (module M00958, partly present)
(1) AMP => IMP. Reaction R00181. No gene is listed for this step.
(2) IMP => Inosine. IMP + H2O <=> Inosine + Orthophosphate (R01126, EC 3.1.3.5). Catalysed by 5'-nucleotidase: MJQ72_42845; 5'-nucleotidase: MJQ72_13165.
(3) From the substrate of step 1: AMP => Adenosine. AMP + H2O <=> Adenosine + Orthophosphate (R00183, EC 3.1.3.5). Catalysed by 5'-nucleotidase: MJQ72_42845; 5'-nucleotidase: MJQ72_13165.
(4) Adenosine => Inosine. Adenosine + H2O <=> Inosine + Ammonia (R01560, EC 3.5.4.4). Catalysed by adenosine deaminase: add (MJQ72_27090), MJQ72_37190; purine-nucleoside/S-methyl-5'-thioadenosine phosphorylase / adenosine deaminase: pgeF (MJQ72_27305).
(5) Inosine <=> Hypoxanthine. Inosine + Orthophosphate <=> Hypoxanthine + alpha-D-Ribose 1-phosphate (R01863, EC 2.4.2.1). Catalysed by purine-nucleoside phosphorylase: MJQ72_37005; purine-nucleoside/S-methyl-5'-thioadenosine phosphorylase / adenosine deaminase: pgeF.
(6) Hypoxanthine => Xanthine. Hypoxanthine + NAD+ + H2O <=> Xanthine + NADH + H+ (R01768, EC 1.17.1.4). Catalysed by xanthine dehydrogenase YagR molybdenum-binding subunit: MJQ72_08090; xanthine dehydrogenase YagS FAD-binding subunit: MJQ72_08085.
(7) Xanthine => Urate. Xanthine + NAD+ + H2O <=> Urate + NADH + H+ (R02103, EC 1.17.1.4). Catalysed by xanthine dehydrogenase YagR molybdenum-binding subunit: MJQ72_08090; xanthine dehydrogenase YagS FAD-binding subunit: MJQ72_08085.

## Guanine ribonucleotide biosynthesis, IMP => GDP,GTP (module M00050, partly present)
(1) IMP => Xanthosine 5'-phosphate. IMP + NAD+ + H2O <=> Xanthosine 5'-phosphate + NADH + H+ (R01130, EC 1.1.1.205). Catalysed by IMP dehydrogenase: MJQ72_37725, guaB (MJQ72_37735).
(2) Xanthosine 5'-phosphate => GMP. Reaction R01230 or R01231. No gene is listed for this step.
(3) GMP <=> GDP. ATP + GMP <=> ADP + GDP (R00332, EC 2.7.4.8). Catalysed by guanylate kinase: gmk (MJQ72_03025).
(4) GDP <=> GTP. ATP + GDP <=> ADP + GTP (R00330, EC 2.7.4.6). Catalysed by nucleoside-diphosphate kinase: ndk.

## Guanine ribonucleotide degradation, GMP => Urate (module M00959, partly present)
(1) GMP => Guanosine. GMP + H2O <=> Guanosine + Orthophosphate (R01227, EC 3.1.3.5). Catalysed by 5'-nucleotidase: MJQ72_42845; 5'-nucleotidase: MJQ72_13165.
(2) Guanosine <=> Guanine. Guanosine + Orthophosphate <=> Guanine + alpha-D-Ribose 1-phosphate (R02147, EC 2.4.2.1). Catalysed by purine-nucleoside phosphorylase: MJQ72_37005; purine-nucleoside/S-methyl-5'-thioadenosine phosphorylase / adenosine deaminase: pgeF.
(3) Guanine => Xanthine. Guanine + H2O <=> Xanthine + Ammonia (R01676, EC 3.5.4.3). Catalysed by guanine deaminase: MJQ72_29080.
(4) Xanthine => Urate. Reaction R02103 (MJQ72_08090, MJQ72_08085), as in step 7 of module M00958.

## Further reactions
Adenine <=> AMP. AMP + Diphosphate <=> Adenine + 5-Phospho-alpha-D-ribose 1-diphosphate (R00190, EC 2.4.2.7). Catalysed by adenine phosphoribosyltransferase: MJQ72_21260.
Hypoxanthine => IMP. IMP + Diphosphate <=> Hypoxanthine + 5-Phospho-alpha-D-ribose 1-diphosphate (R01132, EC 2.4.2.8). Catalysed by hypoxanthine phosphoribosyltransferase: hpt (MJQ72_11880).
GMP => IMP. IMP + Ammonia + NADP+ <=> GMP + NADPH + H+ (R01134, EC 1.7.1.7). Catalysed by GMP reductase: MJQ72_15150.
dGTP => Deoxyguanosine. dGTP + H2O <=> Deoxyguanosine + Triphosphate (R01856, EC 3.1.5.1). Catalysed by dGTPase: dgt (MJQ72_02560), dgt (MJQ72_23175), MJQ72_30530.
dGMP => Deoxyguanosine. dGMP + H2O <=> Deoxyguanosine + Orthophosphate (R01968, EC 3.1.3.5). Catalysed by 5'-nucleotidase: MJQ72_42845; 5'-nucleotidase: MJQ72_13165.
Deoxyguanosine <=> Guanine. Deoxyguanosine + Orthophosphate <=> Guanine + 2-Deoxy-D-ribose 1-phosphate (R01969, EC 2.4.2.1). Catalysed by purine-nucleoside phosphorylase: MJQ72_37005.
Guanine => GMP. GMP + Diphosphate <=> Guanine + 5-Phospho-alpha-D-ribose 1-diphosphate (R01229, EC 2.4.2.8). Catalysed by hypoxanthine phosphoribosyltransferase: hpt.
dGMP <=> dGDP. ATP + dGMP <=> ADP + dGDP (R02090, EC 2.7.4.8). Catalysed by guanylate kinase: gmk.
Cytosine => Uracil. Cytosine + H2O <=> Uracil + Ammonia (R00974, EC 3.5.4.1). Catalysed by cytosine/creatinine deaminase: MJQ72_02355.
Uracil => UMP. UMP + Diphosphate <=> Uracil + 5-Phospho-alpha-D-ribose 1-diphosphate (R00966, EC 2.4.2.9). Catalysed by uracil phosphoribosyltransferase: upp (MJQ72_37085); pyrimidine operon attenuation protein / uracil phosphoribosyltransferase: pyrR (MJQ72_03065).
UMP => Uridine. UMP + H2O <=> Uridine + Orthophosphate (R00963, EC 3.1.3.5). Catalysed by 5'-nucleotidase: MJQ72_42845; 5'-nucleotidase: MJQ72_13165.
Uridine <=> Uracil. Uridine + Orthophosphate <=> Uracil + alpha-D-Ribose 1-phosphate (R01876, EC 2.4.2.3). Catalysed by uridine phosphorylase: MJQ72_03330.
CMP => Cytidine. CMP + H2O <=> Cytidine + Orthophosphate (R00511, EC 3.1.3.5). Catalysed by 5'-nucleotidase: MJQ72_42845; 5'-nucleotidase: MJQ72_13165.
CMP <=> CDP. ATP + CMP <=> ADP + CDP (R00512, EC 2.7.4.25). Catalysed by CMP/dCMP kinase: cmk (MJQ72_23510).
Cytidine => Uridine. Cytidine + H2O <=> Uridine + Ammonia (R01878, EC 3.5.4.5). Catalysed by cytidine deaminase: MJQ72_37205.
dUMP => dUDP. ATP + dUMP <=> ADP + dUDP (R02098, EC 2.7.4.9). Catalysed by dTMP kinase: MJQ72_11770, MJQ72_15570.
dUMP => Deoxyuridine. dUMP + H2O <=> Deoxyuridine + Orthophosphate (R02102, EC 3.1.3.5). Catalysed by 5'-nucleotidase: MJQ72_42845; 5'-nucleotidase: MJQ72_13165.
Deoxyuridine => dUMP. ATP + Deoxyuridine <=> ADP + dUMP (R02099, EC 2.7.1.21). Catalysed by thymidine kinase: MJQ72_08345.
dCMP => Deoxycytidine. dCMP + H2O <=> Deoxycytidine + Orthophosphate (R01664, EC 3.1.3.5). Catalysed by 5'-nucleotidase: MJQ72_42845; 5'-nucleotidase: MJQ72_13165.
dCMP <=> dCDP. ATP + dCMP <=> ADP + dCDP (R01665, EC 2.7.4.25). Catalysed by CMP/dCMP kinase: cmk.
Deoxycytidine => Deoxyuridine. Deoxycytidine + H2O <=> Deoxyuridine + Ammonia (R02485, EC 3.5.4.5). Catalysed by cytidine deaminase: MJQ72_37205.
dCTP => dUTP. dCTP + H2O <=> dUTP + Ammonia (R02325, EC 3.5.4.13). Catalysed by dCTP deaminase: dcd (MJQ72_02185), dcd (MJQ72_42900).
dTMP => Thymidine. dTMP + H2O <=> Thymidine + Orthophosphate (R01569, EC 3.1.3.5). Catalysed by 5'-nucleotidase: MJQ72_42845; 5'-nucleotidase: MJQ72_13165.
Thymidine => dTMP. ATP + Thymidine <=> ADP + dTMP (R01567, EC 2.7.1.21). Catalysed by thymidine kinase: MJQ72_08345.
Thymidine <=> Thymine. Thymidine + Orthophosphate <=> Thymine + 2-Deoxy-D-ribose 1-phosphate (R01570, EC 2.4.2.4). Catalysed by thymidine phosphorylase: MJQ72_37200.
Adenosine <=> AMP. ATP + Adenosine <=> ADP + AMP (R00185, EC 2.7.1.20). Catalysed by adenosine kinase: MJQ72_27965.
Adenosine <=> Adenine. Adenosine + Orthophosphate <=> Adenine + alpha-D-Ribose 1-phosphate (R01561, EC 2.4.2.1). Catalysed by purine-nucleoside phosphorylase: MJQ72_37005; purine-nucleoside/S-methyl-5'-thioadenosine phosphorylase / adenosine deaminase: pgeF.
Xanthine => Xanthosine 5'-phosphate. Xanthosine 5'-phosphate + Diphosphate <=> Xanthine + 5-Phospho-alpha-D-ribose 1-diphosphate (R02142, EC 2.4.2.8). Catalysed by hypoxanthine phosphoribosyltransferase: hpt.
Xanthosine 5'-phosphate => Xanthosine. Xanthosine 5'-phosphate + H2O <=> Xanthosine + Orthophosphate (R02719, EC 3.1.3.5). Catalysed by 5'-nucleotidase: MJQ72_42845; 5'-nucleotidase: MJQ72_13165.
Xanthosine <=> Xanthine. Xanthosine + Orthophosphate <=> Xanthine + alpha-D-Ribose 1-phosphate (R02297, EC 2.4.2.1). Catalysed by purine-nucleoside phosphorylase: MJQ72_37005.
XTP => Xanthosine 5'-phosphate. XTP + H2O <=> Xanthosine 5'-phosphate + Diphosphate (R02720, EC 3.6.1.66). Catalysed by XTP/dITP diphosphohydrolase: rdgB (MJQ72_17220).
dIDP <=> dITP. ATP + dIDP <=> ADP + dITP (R03530, EC 2.7.4.6). Catalysed by nucleoside-diphosphate kinase: ndk.
dITP => 2'-Deoxyinosine 5'-phosphate. dITP + H2O <=> 2'-Deoxyinosine 5'-phosphate + Diphosphate (R03531, EC 3.6.1.66). Catalysed by XTP/dITP diphosphohydrolase: rdgB.
2'-Deoxyinosine 5'-phosphate => Deoxyinosine. 2'-Deoxyinosine 5'-phosphate + H2O <=> Deoxyinosine + Orthophosphate (R12958, EC 3.1.3.5). Catalysed by 5'-nucleotidase: MJQ72_42845; 5'-nucleotidase: MJQ72_13165.
Deoxyinosine <=> Hypoxanthine. Deoxyinosine + Orthophosphate <=> Hypoxanthine + 2-Deoxy-D-ribose 1-phosphate (R02748, EC 2.4.2.1). Catalysed by purine-nucleoside phosphorylase: MJQ72_37005.
IDP <=> ITP. ATP + IDP <=> ADP + ITP (R00722, EC 2.7.4.6). Catalysed by nucleoside-diphosphate kinase: ndk.
dAMP <=> dADP. ATP + dAMP <=> ADP + dADP (R01547, EC 2.7.4.3). Catalysed by adenylate kinase: MJQ72_38080.
dAMP => Deoxyadenosine. dAMP + H2O <=> Deoxyadenosine + Orthophosphate (R02088, EC 3.1.3.5). Catalysed by 5'-nucleotidase: MJQ72_42845; 5'-nucleotidase: MJQ72_13165.
Deoxyadenosine => Deoxyinosine. Deoxyadenosine + H2O <=> Deoxyinosine + Ammonia (R02556, EC 3.5.4.4). Catalysed by adenosine deaminase: add, MJQ72_37190.
Deoxyadenosine <=> Adenine. Deoxyadenosine + Orthophosphate <=> Adenine + 2-Deoxy-D-ribose 1-phosphate (R02557, EC 2.4.2.1). Catalysed by purine-nucleoside phosphorylase: MJQ72_37005.

## Modules complete in this genome
Adenine ribonucleotide biosynthesis, IMP => ADP,ATP (M00049)
Pyrimidine ribonucleotide biosynthesis, UMP => UDP/UTP,CDP/CTP (M00052)
Deoxyribonucleotide biosynthesis, ADP/GDP/CDP/UDP => dATP/dGTP/dCTP/dUTP (M00053)
Pyrimidine deoxyribonucleotide biosynthesis, UDP => dTTP (M00938)
